Arginine and proline metabolism in Rhodopseudomonas palustris CGA009
Subsystem of Rhodopseudomonas_palustris_CGA009 (jacksoncomes/CGA009_PHA_Modeling), a genome-scale metabolic model of Rhodopseudomonas palustris CGA009. It holds 13 reactions and 8 genes.

1. putrescine:2-oxoglutarate aminotransferase, EC 2.6.1.82
   2-Oxoglutarate + Putrescine ⇌ 4-Aminobutyraldehyde + L-Glutamate  (cytosol)
   Genes: RPA3732

2. L-Glutamate 5-semialdehydeNAD+ oxidoreductase, EC 1.5.1.12
   L-Glutamate5-semialdehyde + H2O + NAD ⇌ L-Glutamate + 2 H + NADH  (cytosol)
   Genes: RPA1580

3. 4-Hydroxy-L-glutamate2-oxoglutarate aminotransferase, EC 2.6.1.1
   2-Oxoglutarate + L-erythro-4-Hydroxyglutamate + H ⇌ 4-Hydroxy-2-oxoglutarate + L-Glutamate  (cytosol)
   Genes: RPA4331

4. D-Aspartate:2-oxoglutarate aminotransferase, EC 2.6.1.21
   L-erythro-4-Hydroxyglutamate + H + Oxaloacetate ⇌ D-Aspartate + 4-Hydroxy-2-oxoglutarate  (cytosol)
   Genes: RPA2596

5. Spermidine:(acceptor) oxidoreductase, EC 1.5.99.6
   FAD + H2O + Spermidine ⇌ 1,3-Propanediamine + 4-Aminobutyraldehyde + FADH2  (cytosol)
   Genes: gapfilled

6. N-acetyl-L-citrulline amidohydrolase, EC 3.5.1.16
   H2O + N-Acetyl-L-citrulline ⇌ Acetate + L-Citrulline  (cytosol)
   Genes: (RPA2325) or (RPA3033)

7. L-4-Hydroxyglutamate semialdehyde to L-1-Pyrroline-3-hydroxy-5-carboxylate and H2O
   L-4-Hydroxyglutamatesemialdehyde → L-1-Pyrroline-3-hydroxy-5-carboxylate + H2O  (cytosol)

8. trans-4-Hydroxy-L-proline:NAD+ 5-oxidoreductase, EC 1.5.1.2
   NAD + trans-4-Hydroxy-L-proline ⇌ L-1-Pyrroline-3-hydroxy-5-carboxylate + H + NADH  (cytosol)
   Genes: RPA4366

9. L-1-pyrroline-3-hydroxy-5-carboxylate:NADP+ oxidoreductase, EC 1.2.1.88
   L-1-Pyrroline-3-hydroxy-5-carboxylate + 2 H2O + NADP ⇌ L-erythro-4-Hydroxyglutamate + 2 H + NADPH  (cytosol)
   Genes: RPA1580

10. L-ProlineNAD+ 5-oxidoreductase, EC 1.5.1.2
   NAD + L-Proline ⇌ (S)-1-Pyrroline-5-carboxylate + 2 H + NADH  (cytosol)
   Genes: RPA4366

11. Proline dehydrogenase, EC 1.5.99.8
   FAD + L-Proline → (S)-1-Pyrroline-5-carboxylate + FADH2 + H  (cytosol)
   Genes: RPA1580

12. L-erythro-4-Hydroxyglutamate:NAD+ oxidoreductase, EC 1.2.1.88, 1.5.99.8
   L-4-Hydroxyglutamatesemialdehyde + H2O + NAD → L-erythro-4-Hydroxyglutamate + 2 H + NADH  (cytosol)
   Genes: RPA1580

13. L-glutamate 5-semialdehyde dehydratase (spontaneous)
   L-Glutamate5-semialdehyde → (S)-1-Pyrroline-5-carboxylate + H + H2O  (cytosol)

Genes: RPA3732, RPA2325, RPA3033, RPA4366, RPA1580, RPA4331, RPA2596, gapfilled